One subsystem of filtered-Reactions.tbl (DriesClose/Validation-PaRMMoSaHN), a genome-scale metabolic model of an organism or community that the file does not name: 19 reactions and 1 gene.

reaction | equation | compartment | EC | gene rule | PMID
Succinyl-CoA:acetyl-CoA C-acyltransferase | CoA + 3-Oxoadipyl-CoA → Acetyl-CoA + Succinyl-CoA | cytosol | 2.3.1.9, 2.3.1.16 | OCPOBL_18985 | -
acetyl-CoA:propanoyl-CoA 2-C-acetyltransferase | Acetyl-CoA + Propionyl-CoA ⇌ CoA + 2-Methylacetoacetyl-CoA | cytosol | 2.3.1.9, 2.3.1.16 | OCPOBL_18985 | -
butanoyl-CoA:acetyl-CoA C-butanoyltransferase | Acetyl-CoA + Butyryl-CoA ⇌ CoA + 3-Oxohexanoyl-CoA | cytosol | 2.3.1.9, 2.3.1.16 | OCPOBL_18985 | -
Octanoyl-CoA:acetyl-CoA C-acyltransferase | Acetyl-CoA + Octanoyl-CoA ⇌ CoA + 3-Oxodecanoyl-CoA | cytosol | 2.3.1.9, 2.3.1.16 | OCPOBL_18985 | -
myristoyl-CoA:acetylCoA C-myristoyltransferase | Acetyl-CoA + Myristoyl-CoA ⇌ CoA + 3-Oxopalmitoyl-CoA | cytosol | 2.3.1.9, 2.3.1.16 | OCPOBL_18985 | -
Decanoyl-CoA:acetyl-CoA C-acyltransferase | Acetyl-CoA + Decanoyl-CoA ⇌ CoA + 3-Oxododecanoyl-CoA | cytosol | 2.3.1.9, 2.3.1.16 | OCPOBL_18985 | -
Hexanoyl-CoA:acetyl-CoA C-acyltransferase | Acetyl-CoA + Hexanoyl-CoA ⇌ CoA + 3-Oxooctanoyl-CoA | cytosol | 2.3.1.9, 2.3.1.16 | OCPOBL_18985 | -
rxn03796 | CoA + Benzoyl acetyl-CoA ⇌ H+ + Acetyl-CoA + Benzoyl-CoA | cytosol | 2.3.1.9, 2.3.1.16 | OCPOBL_18985 | -
Acyl-CoA:acetyl-CoA C-acyltransferase | Acetyl-CoA + Acyl-CoA ⇌ CoA + 3-Oxoacyl-CoA | cytosol | 2.3.1.9, 2.3.1.16 | OCPOBL_18985 | -
Lauroyl-CoA:acetyl-CoA C-acyltransferase | Acetyl-CoA + Lauroyl-CoA ⇌ CoA + 3-Oxotetradecanoyl-CoA | cytosol | 2.3.1.9, 2.3.1.16 | OCPOBL_18985 | -
rxn07681 | Acetyl-CoA + OPC6-CoA ⇌ CoA + 3-Oxo-OPC8-CoA | cytosol | 2.3.1.9, 2.3.1.16 | OCPOBL_18985 | -
rxn07685 | Acetyl-CoA + OPC4-CoA ⇌ CoA + 3-Oxo-OPC6-CoA | cytosol | 2.3.1.9, 2.3.1.16 | OCPOBL_18985 | -
rxn07689 | Acetyl-CoA + (+)-7-Isojasmonic acid CoA ⇌ CoA + 3-Oxo-OPC4-CoA | cytosol | 2.3.1.9, 2.3.1.16 | OCPOBL_18985 | -
rxn07727 | Acetyl-CoA + (4Z,7Z,10Z,13Z,16Z,19Z)-Docosahexaenoyl-CoA ⇌ CoA + (6Z,9Z,12Z,15Z,18Z,21Z)-3-Oxotetracosahexa-6,9,12,15,18,21-enoyl-CoA | cytosol | 2.3.1.9, 2.3.1.16 | OCPOBL_18985 | -
rxn07743 | Acetyl-CoA + (4Z,7Z,10Z,13Z,16Z)-Docosapentaenoyl-CoA ⇌ CoA + (6Z,9Z,12Z,15Z,18Z)-3-Oxotetracosapenta-6,9,12,15,18-enoyl-CoA | cytosol | 2.3.1.9, 2.3.1.16 | OCPOBL_18985 | -
7-methyl-3-oxo-6-octenoyl-CoA:acetyl-CoA C-acyltransferase | CoA + 7-Methyl-3-oxo-6-octenoyl-CoA ⇌ Acetyl-CoA + 5-Methylhex-4-enoyl-CoA | cytosol | 2.3.1.9, 2.3.1.16 | OCPOBL_18985 | -
3-methylcrotonyl-CoA:acetyl-CoA C-acyltransferase | CoA + 5-Methyl-3-oxo-4-hexenoyl-CoA ⇌ H+ + Acetyl-CoA + Dimethylacryloyl-CoA | cytosol | 2.3.1.9, 2.3.1.16 | OCPOBL_18985 | -
acetyl-CoA C-acyltransferase, putative / 3-ketoacyl-CoA thiolase, putative | CoA + 3alpha,7alpha-Dihydroxy-5beta-24-oxocholestanoyl-CoA → Propionyl-CoA + Chenodeoxyglycocholoyl-CoA | cytosol | 2.3.1.9, 2.3.1.16 | OCPOBL_18985 | -
3-ketoacyl-CoA thiolase | CoA + 3-Oxostearoyl-CoA → H+ + Acetyl-CoA + Palmitoyl-CoA | cytosol | 2.3.1.9, 2.3.1.16 | OCPOBL_18985 | -

Subsystem: 4-ethylphenol degradation (anaerobic)